Butanoate metabolism in Staphylococcus aureus NN54
Subsystem of AGORA2 Staphylococcus aureus NN54, a genome-scale metabolic model of Staphylococcus aureus NN54, version 2.01. It holds 5 reactions and 5 genes.

1. acetolactate decarboxylase (ACLDC), EC 4.1.1.5
   (S)-2-Acetolactate + H+ => (R)-Acetoin + CO2  (cytosol)
   Genes: NN54_RS08700 or NN54_RS06505

2. acetoin dehydrogenase complex (ACTNDH), EC 2.3.1.190
   (R)-Acetoin + CoA + NAD+ <=> Acetaldehyde + Acetyl-CoA + H+ + NADH  (cytosol)

3. R R butanediol dehydrogenase (BTDD_RR), EC 1.1.1.4
   R R 2 3 Butanediol + NAD+ <=> (R)-Acetoin + H+ + NADH  (cytosol)
   Genes: NN54_RS01380

4. acyl-CoA dehydrogenase (butanoyl-CoA) (ACOAD1), EC 1.3.8.1
   crotonoyl-CoA(4-) + H+ + NADH <=> Butanoyl-CoA + NAD+  (cytosol)
   Genes: NN54_RS01135 or NN54_RS06915

5. acyl-CoA dehydrogenase (hexanoyl-CoA) (ACOAD2), EC 1.3.8.1
   H+ + trans-Hex-2-enoyl-CoA + NADH <=> Hexanoyl-CoA (n-C6:0CoA) + NAD+  (cytosol)
   Genes: NN54_RS01135 or NN54_RS06915